One subsystem of Lactobacillus taiwanensis strain 107v (Tjmoutinho/Lactobacillus), a genome-scale metabolic model of Lactobacillus taiwanensis: 6 reactions and 5 genes.
The model file names no subsystems; reactions are grouped by the subsystem or pathway that their identifiers have in BiGG, VMH, KEGG or MetaCyc, so a group may be only a fragment of its pathway.

1. ATP:thiamine diphosphotransferase, EC 2.7.6.2
   ATP + Thiamin ⇌ AMP + TPP + H+  (cytosol)
   Genes: 508451_._20_._peg_._1744

2. ATP:thiamin-phosphate phosphotransferase, EC 2.7.4.16
   ATP + H+ + Thiamine phosphate ⇌ ADP + TPP  (cytosol)
   Genes: 508451_._20_._peg_._698

3. Thiamin hydrolase, EC 3.5.99.2
   H2O + Thiamin → H+ + Toxopyrimidine + 4-Methyl-5--2-hydroxyethyl-thiazole  (cytosol)
   Genes: 508451_._20_._peg_._1052

4. ATP:4-amino-5-hydroxymethyl-2-methylpyrimidine 5-phosphotransferase, EC 2.7.1.49
   ATP + Toxopyrimidine ⇌ ADP + H+ + 4-Amino-5-phosphomethyl-2-methylpyrimidine  (cytosol)
   Genes: 508451_._20_._peg_._1874

5. ATP:4-amino-2-methyl-5-phosphomethylpyrimidine phosphotransferase, EC 2.7.4.7
   ATP + H+ + 4-Amino-5-phosphomethyl-2-methylpyrimidine ⇌ ADP + 4-Amino-2-methyl-5-diphosphomethylpyrimidine  (cytosol)
   Genes: 508451_._20_._peg_._1874

6. 1-Deoxy-D-xylulose-5-phosphate pyruvate-lyase (carboxylating), EC 2.2.1.7
   Pyruvate + H+ + Glyceraldehyde3-phosphate → CO2 + 1-deoxy-D-xylulose5-phosphate  (cytosol)
   Genes: 508451_._20_._peg_._1390

Genes: 508451_._20_._peg_._1874, 508451_._20_._peg_._1744, 508451_._20_._peg_._1052, 508451_._20_._peg_._1390, 508451_._20_._peg_._698

Subsystem: Thiamine metabolism